# Homologous recombination - Klebsiella pneumoniae subsp. pneumoniae KPR0928
KEGG pathway kpq03440
Organism: Klebsiella pneumoniae subsp. pneumoniae KPR0928 (Prokaryotes > Bacteria > Enterobacteria > Klebsiella)
Derived from the reference map by orthology, which does not show that the pathway is active here.
Class: Genetic Information Processing > Replication and repair

Genes
* KPR0928_21365: ssDNA exonuclease RecJ [K07462; EC 3.1.-.-]
* KPR0928_01520: single-stranded DNA-binding protein [K03111]
* KPR0928_26390: single-stranded DNA-binding protein [K03111]
* recF (KPR0928_25725): recombination protein F [K03629]
* recO (KPR0928_19350): DNA repair protein RecO [K03584]
* recR (KPR0928_05910): recombination protein RecR [K06187]
* recA (KPR0928_19930): recombinase A [K03553]
* KPR0928_00125: DNA polymerase I [K02335; EC 2.7.7.7]
* ruvA (KPR0928_16625): ATP-dependent DNA helicase RuvA [K03550]
* KPR0928_16620: ATP-dependent DNA helicase RuvB [K03551; EC 5.6.2.4]
* ruvC (KPR0928_16630): Holliday junction resolvase [K01159; EC 3.1.21.10]
* KPR0928_25200: ATP-dependent DNA helicase RecG [K03655; EC 5.6.2.4]
* recB (KPR0928_20875): exonuclease V subunit beta [K03582; EC 3.1.11.5]
* recC (KPR0928_20885): exonuclease V subunit gamma [K03583; EC 3.1.11.5]
* recD (KPR0928_20870): exonuclease V subunit alpha [K03581; EC 3.1.11.5]
* dnaE (KPR0928_04645): DNA polymerase III subunit alpha [K02337; EC 2.7.7.7]
* KPR0928_25730: DNA polymerase III subunit beta [K02338; EC 2.7.7.7]
* KPR0928_05900: DNA polymerase III subunits gamma and tau [K02343; EC 2.7.7.7]
* holA (KPR0928_07445): DNA polymerase III subunit delta [K02340; EC 2.7.7.7]
* KPR0928_10045: DNA polymerase III subunit delta' [K02341; EC 2.7.7.7]
* KPR0928_04815: DNA polymerase III subunit epsilon [K02342; EC 2.7.7.7]
* KPR0928_16540: DNA polymerase III subunit theta [K02345; EC 2.7.7.7]
* KPR0928_26360: DNA polymerase III subunit theta [K02345; EC 2.7.7.7]
* KPR0928_02645: DNA polymerase III subunit chi [K02339; EC 2.7.7.7]
* KPR0928_03485: DNA polymerase III subunit psi [K02344; EC 2.7.7.7]
* KPR0928_00425: primosome assembly protein PriA [K04066; EC 5.6.2.4]
* KPR0928_02290: primosomal replication protein N [K02686]
* KPR0928_05885: primosomal replication protein N'' [K04067]
* KPR0928_03405: primosomal protein DnaI [K02317]
